PJ (cumbof/muODE): adenine and adenosine salvage III
Organism: an organism or community that the file does not name
20 reactions and 3 genes.

1. Adenosine aminohydrolase (rxn01137_c0), EC 3.5.4.4
   H2O + H+ + Adenosine → NH3 + Inosine  (cytosol)
   Genes: CP102285_1_2020

2. inosine:phosphate alpha-D-ribosyltransferase (rxn01358_c0), EC 2.4.2.1
   Phosphate + Inosine ⇌ Ribose 1-phosphate + HYXN  (cytosol)
   Genes: CP102285_1_1739 or CP102285_1_2020

3. IMP:diphosphate phospho-D-ribosyltransferase (rxn00836_c0), EC 2.4.2.8
   PRPP + HYXN → PPi + H+ + IMP  (cytosol)

4. Deoxyinosine:orthophosphate ribosyltransferase (rxn01985_c0), EC 2.4.2.1
   Phosphate + Deoxyinosine ⇌ HYXN + deoxyribose-1-phosphate  (cytosol)
   Genes: CP102285_1_1739 or CP102285_1_2020

5. Deoxyguanosine:orthophosphate ribosyltransferase (rxn01446_c0), EC 2.4.2.1
   Phosphate + Deoxyguanosine ⇌ Guanine + deoxyribose-1-phosphate  (cytosol)
   Genes: CP102285_1_1739 or CP102285_1_2020

6. GMP:diphosphate 5-phospho-alpha-D-ribosyltransferase (rxn00915_c0), EC 2.4.2.22
   PRPP + Guanine → PPi + H+ + GMP  (cytosol)

7. guanosine:phosphate alpha-D-ribosyltransferase (rxn01548_c0), EC 2.4.2.1
   Phosphate + Guanosine ⇌ Ribose 1-phosphate + Guanine  (cytosol)
   Genes: CP102285_1_1739 or CP102285_1_2020

8. Adenosine:phosphate alpha-D-ribosyltransferase (rxn01138_c0), EC 2.4.2.1
   Phosphate + Adenosine ⇌ Adenine + Ribose 1-phosphate  (cytosol)
   Genes: CP102285_1_1739 or CP102285_1_2020

9. AMP:diphosphate phospho-D-ribosyltransferase (rxn00139_c0), EC 2.4.2.8
   PRPP + Adenine → PPi + H+ + AMP  (cytosol)

10. Deoxyadenosine:orthophosphate ribosyltransferase (rxn01859_c0), EC 2.4.2.1
   Phosphate + Deoxyadenosine ⇌ Adenine + deoxyribose-1-phosphate  (cytosol)
   Genes: CP102285_1_1739 or CP102285_1_2020

11. deoxyuridine:orthophosphate 2-deoxy-D-ribosyltransferase (rxn01799_c0), EC 2.4.2.1
   Phosphate + Deoxyuridine ⇌ Uracil + deoxyribose-1-phosphate  (cytosol)
   Genes: CP102285_1_1739 or CP102285_1_2020

12. purine-nucleoside:phosphate ribosyltransferase (rxn01684_c0), EC 2.4.2.1
   Phosphate + Nebularine ⇌ Ribose 1-phosphate + Purine  (cytosol)
   Genes: CP102285_1_1739 or CP102285_1_2020

13. N-Ribosylnicotinamide:orthophosphate ribosyltransferase (rxn01646_c0), EC 2.4.2.1
   Phosphate + N-Ribosylnicotinamide → H+ + Ribose 1-phosphate + Nicotinamide  (cytosol)
   Genes: CP102285_1_1739 or CP102285_1_2020

14. Nicotinate D-ribonucleoside:orthophosphate ribosyltransferase (rxn01647_c0), EC 2.4.2.1
   Phosphate + Nicotinate D-ribonucleoside → H+ + Ribose 1-phosphate + Niacin  (cytosol)
   Genes: CP102285_1_1739 or CP102285_1_2020

15. Xanthosine:orthophosphate ribosyltransferase (rxn01649_c0), EC 2.4.2.1
   Phosphate + Xanthosine → Ribose 1-phosphate + XAN  (cytosol)
   Genes: CP102285_1_1739 or CP102285_1_2020

16. XMP:pyrophosphate phosphoribosyltransferase (rxn01544_c0), EC 2.4.2.22
   PRPP + XAN → PPi + H+ + XMP  (cytosol)
   Genes: CP102285_1_1962

17. Deoxyadenosine aminohydrolase (rxn01858_c0), EC 3.5.4.4
   H2O + H+ + Deoxyadenosine → NH3 + Deoxyinosine  (cytosol)
   Genes: CP102285_1_2020

18. 6-thioinosine 5'-monophosphate:diphosphate phospho-D-ribosyltransferase (rxn11765_c0), EC 2.4.2.8
   PRPP + Mercaptopurine ⇌ PPi + 6-Thioinosine 5'-monophosphate  (cytosol)

19. 6-methylthiopurine 5'-monophosphate ribonucleotide:diphosphate phospho-D-ribosyltransferase (rxn11766_c0), EC 2.4.2.8
   PRPP + 6-Methylmercaptopurine → PPi + 6-Methylthioinosine-5'-monophosphate  (cytosol)

20. 6-thioguanosine monophosphate:diphosphate phospho-D-ribosyltransferase (rxn11773_c0), EC 2.4.2.8
   PRPP + Thioguanine ⇌ PPi + 6-Thioguanosine monophosphate  (cytosol)

Genes: CP102285_1_2020, CP102285_1_1739, CP102285_1_1962